Pantothenate and CoA biosynthesis - Campylobacter jejuni subsp. doylei 269.97
KEGG pathway cjd00770
Organism: Campylobacter jejuni subsp. doylei 269.97 (Prokaryotes > Bacteria > Campylobacterota > Campylobacter)
The steps and any description are KEGG's general ones. This genome's genes are matched to them by orthology.
Class: Metabolism > Metabolism of cofactors and vitamins

Coenzyme A biosynthesis, pantothenate => CoA (module M00120, complete in this genome)
1. Pantothenate => D-4'-Phosphopantothenate. ATP + Pantothenate <=> ADP + D-4'-Phosphopantothenate (R03018, EC 2.7.1.33). Catalysed by type III pantothenate kinase: JJD26997_1564.
2. D-4'-Phosphopantothenate => (R)-4'-Phosphopantothenoyl-L-cysteine. CTP + D-4'-Phosphopantothenate + L-Cysteine <=> CMP + Diphosphate + (R)-4'-Phosphopantothenoyl-L-cysteine (R04231, EC 6.3.2.5). Catalysed by phosphopantothenoylcysteine decarboxylase / phosphopantothenate---cysteine ligase: coaBC (JJD26997_1192).
3. (R)-4'-Phosphopantothenoyl-L-cysteine => Pantetheine 4'-phosphate. (R)-4'-Phosphopantothenoyl-L-cysteine <=> Pantetheine 4'-phosphate + CO2 (R03269, EC 4.1.1.36). Catalysed by phosphopantothenoylcysteine decarboxylase / phosphopantothenate---cysteine ligase: coaBC.
4. Pantetheine 4'-phosphate <=> Dephospho-CoA. ATP + Pantetheine 4'-phosphate <=> Diphosphate + Dephospho-CoA (R03035, EC 2.7.7.3). Catalysed by pantetheine-phosphate adenylyltransferase: coaD (JJD26997_1245).
5. Dephospho-CoA => CoA. ATP + Dephospho-CoA <=> ADP + CoA (R00130, EC 2.7.1.24). Catalysed by dephospho-CoA kinase: JJD26997_1882.

Pantothenate biosynthesis, valine/L-aspartate => pantothenate (module M00119, partly present)
1. L-Valine <=> 3-Methyl-2-oxobutanoic acid. L-Valine + 2-Oxoglutarate <=> 3-Methyl-2-oxobutanoic acid + L-Glutamate (R01214, EC 2.6.1.42). Catalysed by branched-chain amino acid aminotransferase: ilvE (JJD26997_1707).
2. 3-Methyl-2-oxobutanoic acid => 2-Dehydropantoate. 5,10-Methylenetetrahydrofolate + 3-Methyl-2-oxobutanoic acid + H2O <=> Tetrahydrofolate + 2-Dehydropantoate (R01226, EC 2.1.2.11). Catalysed by 3-methyl-2-oxobutanoate hydroxymethyltransferase: panB (JJD26997_1666).
3. 2-Dehydropantoate <=> (R)-Pantoate. Reaction R02472. No gene is listed for this step.
4. New starting compound: L-Aspartate => beta-Alanine. L-Aspartate <=> beta-Alanine + CO2 (R00489, EC 4.1.1.11). Catalysed by aspartate 1-decarboxylase: panD (JJD26997_1668).
5. (R)-Pantoate + beta-Alanine => Pantothenate. ATP + (R)-Pantoate + beta-Alanine <=> AMP + Diphosphate + Pantothenate (R02473, EC 6.3.2.1). Catalysed by pantoate--beta-alanine ligase: panC (JJD26997_1667).

Further reactions
- CoA + Apo-[acyl-carrier protein] => Acyl-carrier protein + Adenosine 3',5'-bisphosphate. CoA + Apo-[acyl-carrier protein] <=> Adenosine 3',5'-bisphosphate + Acyl-carrier protein (R01625, EC 2.7.8.7). Catalysed by holo-[acyl-carrier protein] synthase: acpS (JJD26997_1742).
- Pyruvate => (S)-2-Acetolactate. (S)-2-Acetolactate + CO2 <=> 2 Pyruvate (R00226, EC 2.2.1.6). Catalysed by acetolactate synthase I/II/III large subunit: ilvB (JJD26997_1096); acetolactate synthase I/III small subunit: ilvH (JJD26997_1095).
- (S)-2-Acetolactate => (R)-2,3-Dihydroxy-3-methylbutanoate. (R)-2,3-Dihydroxy-3-methylbutanoate + NADP+ <=> (S)-2-Acetolactate + NADPH + H+ (R04439, EC 1.1.1.86). Catalysed by ketol-acid reductoisomerase: ilvC (JJD26997_1367).
- (R)-2,3-Dihydroxy-3-methylbutanoate => 3-Methyl-2-oxobutanoic acid. (R)-2,3-Dihydroxy-3-methylbutanoate <=> 3-Methyl-2-oxobutanoic acid + H2O (R04441, EC 4.2.1.9). Catalysed by dihydroxy-acid dehydratase: ilvD (JJD26997_0013).
- Pantetheine => Pantetheine 4'-phosphate. ATP + Pantetheine <=> ADP + Pantetheine 4'-phosphate (R02971, EC 2.7.1.33). Catalysed by type III pantothenate kinase: JJD26997_1564.
- N-((R)-Pantothenoyl)-L-cysteine => (R)-4'-Phosphopantothenoyl-L-cysteine. ATP + N-((R)-Pantothenoyl)-L-cysteine <=> ADP + (R)-4'-Phosphopantothenoyl-L-cysteine (R04391, EC 2.7.1.33). Catalysed by type III pantothenate kinase: JJD26997_1564.

Modules complete in this genome
- Valine/isoleucine biosynthesis, pyruvate => valine / 2-oxobutanoate => isoleucine (M00019)
- Coenzyme A biosynthesis, pantothenate => CoA (M00120)
